One subsystem of YL2 (AGStecher/OMM12-Resource), a genome-scale metabolic model of Bifidobacterium animalis: 26 reactions and 1 gene.

1. Butyryl-[acyl-carrier protein]:malonyl-CoA C-acyltransferase(decarboxylating, oxoacyl- and enoyl-reducing), EC 2.3.1.86
   H+ + NADH + But-2-enoyl-[acyl-carrier protein] → NAD + Butyryl-ACP  (cytosol)
   Genes: QQQ90614_1

2. butyryl-[acyl-carrier protein]:malonyl-[acyl-carrier-protein] C-acyltransferase (decarboxylating), EC 2.3.1.86
   H+ + Butyryl-ACP + Malonyl-acyl-carrierprotein- → CO2 + 3-Oxohexanoyl-[acp] + ACP  (cytosol)
   Genes: QQQ90614_1

3. (3R)-3-Hydroxyhexanoyl-[acyl-carrier-protein]:NADP+ oxidoreductase, EC 2.3.1.86
   NADP + D-3-Hydroxyhexanoyl-[acp] ⇌ H+ + NADPH + 3-Oxohexanoyl-[acp]  (cytosol)
   Genes: QQQ90614_1

4. Dodecanoyl-[acyl-carrier protein]:malonyl-CoA C-acyltransferase(decarboxylating, oxoacyl- and enoyl-reducing), EC 2.3.1.86
   H+ + NADH + (2E)-Dodecenoyl-[acp] → NAD + Dodecanoyl-ACP  (cytosol)
   Genes: QQQ90614_1

5. dodecanoyl-[acyl-carrier-protein]:malonyl-[acyl-carrier-protein] C-acyltransferase (decarboxylating), EC 2.3.1.86
   H+ + Dodecanoyl-ACP + Malonyl-acyl-carrierprotein- → CO2 + 3-oxotetradecanoyl-acp + ACP  (cytosol)
   Genes: QQQ90614_1

6. (3R)-3-Hydroxytetradecanoyl-[acyl-carrier-protein]:NADP+ oxidoreductase, EC 2.3.1.86
   NADP + HMA ⇌ H+ + NADPH + 3-oxotetradecanoyl-acp  (cytosol)
   Genes: QQQ90614_1

7. (3R)-3-Hydroxybutanoyl-[acyl-carrier-protein] hydro-lyase, EC 2.3.1.86
   D-3-Hydroxyhexanoyl-[acp] ⇌ H2O + (2E)-Hexenoyl-[acp]  (cytosol)
   Genes: QQQ90614_1

8. Hexanoyl-[acyl-carrier protein]:malonyl-CoA C-acyltransferase(decarboxylating, oxoacyl- and enoyl-reducing), EC 2.3.1.86
   H+ + NADH + (2E)-Hexenoyl-[acp] → NAD + Hexanoyl-ACP  (cytosol)
   Genes: QQQ90614_1

9. hexanoyl-[acyl-carrier protein]:malonyl-[acyl-carrier-protein] C-acyltransferase (decarboxylating), EC 2.3.1.86
   H+ + Hexanoyl-ACP + Malonyl-acyl-carrierprotein- → CO2 + 3-oxooctanoyl-acp + ACP  (cytosol)
   Genes: QQQ90614_1

10. (3R)-3-Hydroxyoctanoyl-[acyl-carrier-protein]:NADP+ oxidoreductase, EC 2.3.1.86
   NADP + (R)-3-Hydroxyoctanoyl-[acyl-carrier protein] ⇌ H+ + NADPH + 3-oxooctanoyl-acp  (cytosol)
   Genes: QQQ90614_1

11. (3R)-3-Hydroxypalmitoyl-[acyl-carrier-protein] hydro-lyase, EC 2.3.1.86
   R-3-hydroxypalmitoyl-acyl-carrierprotein- ⇌ H2O + (2E)-Hexadecenoyl-[acp]  (cytosol)
   Genes: QQQ90614_1

12. Hexadecanoyl-[acyl-carrier protein]:malonyl-CoA C-acyltransferase(decarboxylating, oxoacyl- and enoyl-reducing), EC 2.3.1.86
   H+ + NADH + (2E)-Hexadecenoyl-[acp] → NAD + hexadecanoyl-acp  (cytosol)
   Genes: QQQ90614_1

13. (3R)-3-Hydroxybutanoyl-[acyl-carrier-protein] hydro-lyase, EC 2.3.1.86
   (R)-3-Hydroxyoctanoyl-[acyl-carrier protein] → H2O + (2E)-Octenoyl-[acp]  (cytosol)
   Genes: QQQ90614_1

14. Octanoyl-[acyl-carrier protein]:malonyl-CoA C-acyltransferase(decarboxylating, oxoacyl- and enoyl-reducing), EC 2.3.1.86
   H+ + NADH + (2E)-Octenoyl-[acp] → NAD + Octanoyl-ACP  (cytosol)
   Genes: QQQ90614_1

15. Octanoyl-[acyl-carrier protein]:malonyl-[acyl-carrier-protein] C-acyltransferase (decarboxylating), EC 2.3.1.86
   H+ + Octanoyl-ACP + Malonyl-acyl-carrierprotein- → CO2 + 3-oxodecanoyl-acp + ACP  (cytosol)
   Genes: QQQ90614_1

16. (3R)-3-Hydroxydecanoyl-[acyl-carrier-protein]:NADP+ oxidoreductase, EC 2.3.1.86
   H+ + NADPH + 3-oxodecanoyl-acp → NADP + (R)-3-Hydroxydecanoyl-[acyl-carrier protein]  (cytosol)
   Genes: QQQ90614_1

17. (3R)-3-Hydroxybutanoyl-[acyl-carrier-protein] hydro-lyase, EC 2.3.1.86
   (R)-3-Hydroxydecanoyl-[acyl-carrier protein] ⇌ H2O + (2E)-Decenoyl-[acp]  (cytosol)
   Genes: QQQ90614_1

18. Decanoyl-[acyl-carrier protein]:malonyl-CoA C-acyltransferase(decarboxylating, oxoacyl- and enoyl-reducing), EC 2.3.1.86
   H+ + NADH + (2E)-Decenoyl-[acp] → NAD + Decanoyl-ACP  (cytosol)
   Genes: QQQ90614_1

19. Decanoyl-[acyl-carrier protein]:malonyl-[acyl-carrier-protein] C-acyltransferase (decarboxylating), EC 2.3.1.86
   H+ + Decanoyl-ACP + Malonyl-acyl-carrierprotein- → CO2 + 3-oxododecanoyl-acp + ACP  (cytosol)
   Genes: QQQ90614_1

20. (3R)-3-Hydroxydodecanoyl-[acyl-carrier-protein]:NADP+ oxidoreductase, EC 2.3.1.86
   NADP + D-3-Hydroxydodecanoyl-[acp] ⇌ H+ + NADPH + 3-oxododecanoyl-acp  (cytosol)
   Genes: QQQ90614_1

21. (3R)-3-Hydroxypalmitoyl-[acyl-carrier-protein] hydro-lyase, EC 2.3.1.86
   HMA ⇌ H2O + (2E)-Tetradecenoyl-[acp]  (cytosol)
   Genes: QQQ90614_1

22. Tetradecanoyl-[acyl-carrier protein]:malonyl-CoA C-acyltransferase(decarboxylating, oxoacyl- and enoyl-reducing), EC 2.3.1.86
   H+ + NADH + (2E)-Tetradecenoyl-[acp] → NAD + Myristoyl-ACP  (cytosol)
   Genes: QQQ90614_1

23. Tetradecanoyl-[acyl-carrier protein]:malonyl-[acyl-carrier-protein] C-acyltransferase (decarboxylating), EC 2.3.1.86
   H+ + Myristoyl-ACP + Malonyl-acyl-carrierprotein- → CO2 + 3-oxohexadecanoyl-acp + ACP  (cytosol)
   Genes: QQQ90614_1

24. (3R)-3-Hydroxypalmitoyl-[acyl-carrier-protein]:NADP+ oxidoreductase, EC 2.3.1.86
   NADP + R-3-hydroxypalmitoyl-acyl-carrierprotein- ⇌ H+ + NADPH + 3-oxohexadecanoyl-acp  (cytosol)
   Genes: QQQ90614_1

25. (3R)-3-Hydroxybutanoyl-[acyl-carrier protein]:NADP+ oxidoreductase, EC 2.3.1.86
   NADP + (R)-3-Hydroxybutanoyl-[acyl-carrier protein] ⇌ H+ + NADPH + Acetoacetyl-ACP  (cytosol)
   Genes: QQQ90614_1

26. Acyl-[acyl-carrier-protein]:malonyl-[acyl-carrier-protein] C-acyltransferase (decarboxylating), EC 2.3.1.86
   H+ + Malonyl-acyl-carrierprotein- + Acetyl-ACP → CO2 + Acetoacetyl-ACP + ACP  (cytosol)
   Genes: QQQ90614_1

Subsystem: oleate biosynthesis IV (anaerobic)